Transport [c, lp] in Saccharomyces cerevisiae S288C
Subsystem of The Consensus Genome-Scale Metabolic Model of Yeast (hongzhonglu/digital_cell_course), a genome-scale metabolic model of Saccharomyces cerevisiae S288C. It holds 34 reactions.

reaction | equation | compartment | EC | gene rule | PMID
ergosterol transport | ergosterol [cytoplasm] <-> ergosterol [lipid particle] | several | - | - | -
H+ diffusion | H+ [cytoplasm] <-> H+ [lipid particle] | several | - | - | -
coenzyme A: cytoplasm to LP | CoA [cytoplasm] <-> CoA [lipid particle] | several | - | - | 22672422
hexadecanoate (n-C16:0) transport, cytoplasm-lipid particle | palmitate [cytoplasm] <-> palmitate [lipid particle] | several | - | - | -
hexadecenoate (n-C16:1) transport, cytoplasm-lipid particle | palmitoleate [cytoplasm] <-> palmitoleate [lipid particle] | several | - | - | -
octadecanoate (n-C18:0) transport, cytoplasm-lipid particle | stearate [cytoplasm] <-> stearate [lipid particle] | several | - | - | -
octadecenoate (n-C18:1) transport, cytoplasm-lipid particle | oleate [cytoplasm] <-> oleate [lipid particle] | several | - | - | -
lauroyl-CoA transport, cytoplasm-lipid particle | lauroyl-CoA [cytoplasm] <-> lauroyl-CoA [lipid particle] | several | - | - | -
myristoyl-CoA transport, cytoplasm-lipid particle | myristoyl-CoA [cytoplasm] <-> myristoyl-CoA [lipid particle] | several | - | - | -
palmitoyl-CoA transport, cytoplasm-lipid particle | palmitoyl-CoA [cytoplasm] <-> palmitoyl-CoA [lipid particle] | several | - | - | -
palmitoleoyl-CoA transport, cytoplasm-lipid particle | palmitoleoyl-CoA(4-) [cytoplasm] <-> palmitoleoyl-CoA(4-) [lipid particle] | several | - | - | -
stearoyl-CoA transport, cytoplasm-lipid particle | stearoyl-CoA [cytoplasm] <-> stearoyl-CoA [lipid particle] | several | - | - | -
oleoyl-CoA transport, cytoplasm-lipid particle | oleoyl-CoA [cytoplasm] <-> oleoyl-CoA [lipid particle] | several | - | - | -
glycerol 3-phosphate transport, cytoplasm-lipid particle | glycerol 3-phosphate [cytoplasm] <-> glycerol 3-phosphate [lipid particle] | several | - | - | -
dihydroxyacetone phosphate transport, cytoplasm-lipid particle | dihydroxyacetone phosphate [cytoplasm] <-> dihydroxyacetone phosphate [lipid particle] | several | - | - | -
NADPH transport, cytoplasm-lipid particle | NADPH [cytoplasm] <-> NADPH [lipid particle] | several | - | - | -
NADP(+) transport, cytoplasm-lipid particle | NADP(+) [cytoplasm] <-> NADP(+) [lipid particle] | several | - | - | -
ATP transport, cytoplasm-lipid particle | ATP [cytoplasm] <-> ATP [lipid particle] | several | - | - | -
AMP transport, cytoplasm-lipid particle | AMP [cytoplasm] <-> AMP [lipid particle] | several | - | - | -
diphosphate transport, cytoplasm-lipid particle | diphosphate [cytoplasm] <-> diphosphate [lipid particle] | several | - | - | -
diglyceride (1-16:0, 2-16:1) transport, cytoplasm-lipid particle | diglyceride (1-16:0, 2-16:1) [cytoplasm] <-> diglyceride (1-16:0, 2-16:1) [lipid particle] | several | - | - | -
diglyceride (1-16:1, 2-16:1) transport, cytoplasm-lipid particle | diglyceride (1-16:1, 2-16:1) [cytoplasm] <-> diglyceride (1-16:1, 2-16:1) [lipid particle] | several | - | - | -
diglyceride (1-18:0, 2-16:1) transport, cytoplasm-lipid particle | diglyceride (1-18:0, 2-16:1) [cytoplasm] <-> diglyceride (1-18:0, 2-16:1) [lipid particle] | several | - | - | -
diglyceride (1-18:1, 2-16:1) transport, cytoplasm-lipid particle | diglyceride (1-18:1, 2-16:1) [cytoplasm] <-> diglyceride (1-18:1, 2-16:1) [lipid particle] | several | - | - | -
diglyceride (1-16:0, 2-18:1) transport, cytoplasm-lipid particle | diglyceride (1-16:0, 2-18:1) [cytoplasm] <-> diglyceride (1-16:0, 2-18:1) [lipid particle] | several | - | - | -
diglyceride (1-16:1, 2-18:1) transport, cytoplasm-lipid particle | diglyceride (1-16:1, 2-18:1) [cytoplasm] <-> diglyceride (1-16:1, 2-18:1) [lipid particle] | several | - | - | -
diglyceride (1-18:0, 2-18:1) transport, cytoplasm-lipid particle | diglyceride (1-18:0, 2-18:1) [cytoplasm] <-> diglyceride (1-18:0, 2-18:1) [lipid particle] | several | - | - | -
diglyceride (1-18:1, 2-18:1) transport, cytoplasm-lipid particle | diglyceride (1-18:1, 2-18:1) [cytoplasm] <-> diglyceride (1-18:1, 2-18:1) [lipid particle] | several | - | - | -
H2O transport, cytoplasm-lipid particle | H2O [cytoplasm] <-> H2O [lipid particle] | several | - | - | -
glycerol transport, lipid particle-cytoplasm | glycerol [lipid particle] <-> glycerol [cytoplasm] | several | - | - | -
docosanoyl-CoA transport, lipid particle-cytoplasm | docosanoyl-CoA [lipid particle] <-> docosanoyl-CoA [cytoplasm] | several | - | - | -
tetracosanoyl-CoA transport, lipid particle-cytoplasm | tetracosanoyl-CoA [lipid particle] <-> tetracosanoyl-CoA [cytoplasm] | several | - | - | -
hexacosanoyl-CoA transport, lipid particle-cytoplasm | hexacosanoyl-CoA [lipid particle] <-> hexacosanoyl-CoA [cytoplasm] | several | - | - | -
farnesyl diphosphate transport | farnesyl diphosphate [cytoplasm] <-> farnesyl diphosphate [lipid particle] | several | - | - | -